AGORA2 Salmonella enterica subsp enterica serovar Enteritidis str 77 0424: Vitamin B2 metabolism
Organism: Salmonella enterica subsp enterica serovar Enteritidis str 77 0424
13 reactions and 14 genes.

1. 3,4-Dihydroxy-2-butanone-4-phosphate synthase, EC 4.1.99.12
   D-ribulose 5-phosphate(2-) -> 3,4-dihydroxy-2-butanone 4-phosphate + Formate + H+  (cytosol)
   Genes: 891411.3.4478_6.peg

2. riboflavin synthase, EC 2.5.1.9
   4-(1-D-Ribitylamino)-5-aminouracil + 3,4-dihydroxy-2-butanone 4-phosphate -> 6,7-Dimethyl-8-(1-D-ribityl)lumazine + 2 H2O + phosphate  (cytosol)
   Genes: 891411.3.2539_8.peg

3. riboflavin synthase, EC 2.5.1.9
   2 6,7-Dimethyl-8-(1-D-ribityl)lumazine -> 4-(1-D-Ribitylamino)-5-aminouracil + Riboflavin  (cytosol)
   Genes: 891411.3.3749_10.peg

4. Riboflavin Kinase, EC 2.7.1.26
   ATP + Riboflavin -> ADP + FMN + H+  (cytosol)
   Genes: 891411.3.1957_19_17.peg

5. FMN Adenylyltransferase, EC 2.7.7.2
   ATP + FMN + H+ -> FAD + Diphosphate  (cytosol)
   Genes: 891411.3.1957_19_17.peg

6. diaminohydroxyphosphoribosylaminopryrimidine deaminase (25drapp), EC 3.5.4.26
   2,5-Diamino-6-(ribosylamino)-4-(3H)-pyrimidinone 5-phosphate + H2O + H+ -> 5-Amino-6-(5-phosphoribosylamino)uracil + Ammonium  (cytosol)
   Genes: 891411.3.2540_2_5.peg

7. 5-amino-6-(5-phosphoribosylamino)uracil reductase, EC 1.1.1.193
   5-Amino-6-(5-phosphoribosylamino)uracil + H+ + NADPH -> 5-Amino-6-(5-phosphoribitylamino)uracil + NADP+  (cytosol)
   Genes: 891411.3.2540_2_5.peg

8. pyrimidine phosphatase, EC 3.1.3.-
   5-Amino-6-(5-phosphoribitylamino)uracil + H2O -> 4-(1-D-Ribitylamino)-5-aminouracil + phosphate  (cytosol)

9. Ferroxidase, EC 1.16.3.1
   4 Fe2+ + 4 H+ + O2 -> 4 Fe3+ + 2 H2O  (cytosol)
   Genes: SEEE0424_RS25490

10. GTP cyclohydrolase II, EC 3.5.4.25
   GTP + 3 H2O -> 2,5-Diamino-6-hydroxy-4-(5-phosphoribosylamino)-pyrimidine + Formate + 2 H+ + Diphosphate  (cytosol)
   Genes: 891411.3.1497.peg

11. diaminohydroxyphosphoribosylaminopyrimidine deaminase, EC 3.5.4.26
   2,5-Diamino-6-hydroxy-4-(5-phosphoribosylamino)-pyrimidine + H2O + H+ -> 5-Amino-6-(5-phosphoribosylamino)uracil + Ammonium  (cytosol)
   Genes: SEEE0424_RS35695 and SEEE0424_RS35695

12. GTP diphosphokinase, EC 2.7.6.5
   ATP + GTP -> AMP + Guanosine 3-diphosphate 5-triphosphate + H+  (cytosol)
   Genes: SEEE0424_RS43585 or SEEE0424_RS27430

13. 5-Nucleotidase (dTMP), EC 3.1.3.35, 3.1.3.5, 3.1.3.89
   H2O + NMN -> phosphate + N-Ribosylnicotinamide  (cytosol)
   Genes: (SEEE0424_RS35315 or SEEE0424_RS41670 or SEEE0424_RS32895) or SEEE0424_RS39420

Genes: 891411.3.2540_2_5.peg, 891411.3.4478_6.peg, SEEE0424_RS35695, SEEE0424_RS25490, 891411.3.1957_19_17.peg, 891411.3.1497.peg, SEEE0424_RS43585, SEEE0424_RS27430, SEEE0424_RS35315, SEEE0424_RS41670, SEEE0424_RS32895, SEEE0424_RS39420, 891411.3.2539_8.peg, 891411.3.3749_10.peg